D-Glutamine and D-glutamate metabolism in an organism or community that the file does not name
Subsystem of Vibrio_SEED_model (ashi198/FBA_analysis), a genome-scale metabolic model of an organism or community that the file does not name. It holds 4 reactions and 4 genes.
The model file names no subsystems; reactions are grouped by the subsystem or pathway that their identifiers have in BiGG, VMH, KEGG or MetaCyc, so a group may be only a fragment of its pathway.

1. glutamate racemase, EC 5.1.1.3
   L-Glutamate ⇌ D-Glutamate  (cytosol_0)
   Genes: fig|6666666.1014822.peg.3101 or fig|6666666.1014822.peg.3093

2. D glutamate hydro lyase cyclizing 5 oxo D proline forming, EC 4.2.1.48
   D-Glutamate ⇌ H2O + 5-Oxo-D-proline  (cytosol_0)
   Genes: fig|6666666.1014822.peg.2931 or fig|6666666.1014822.peg.1472

3. UDP-N-acetylmuramoyl-L-alanine:D-glutamate ligase(ADP-forming), EC 6.3.2.9
   D-Glutamate + UDP-N-acetylmuramoyl-L-alanine + ATP → UDP-N-acetylmuramoyl-L-alanyl-D-glutamate + H+ + ADP + Phosphate  (cytosol_0)
   Genes: unknown gene

4. UDP-N-acetylmuramate:L-alanine ligase (ADP-forming), EC 6.3.2.8
   UDP-MurNAc + ATP + L-Alanine → UDP-N-acetylmuramoyl-L-alanine + Phosphate + ADP + H+  (cytosol_0)
   Genes: unknown gene